# Benzoate degradation - Rhodococcus sp. NJ-530
KEGG pathway rhon00362
Organism: Rhodococcus sp. NJ-530 (Prokaryotes > Bacteria > Actinomycetota > Rhodococcus)
Derived from the reference map by orthology, which does not show that the pathway is active here.
Only part of this genome's gene assignments is listed here.
Class: Metabolism > Xenobiotics biodegradation and metabolism

Catechol ortho-cleavage, catechol => 3-oxoadipate (module M00568, partly present):
Step 1: Catechol => cis,cis-Muconate. Catechol + Oxygen <=> cis,cis-Muconate (R00817, EC 1.13.11.1). Catalysed by catechol 1,2-dioxygenase: catA (EHW12_26855).
Step 2: cis,cis-Muconate <=> (S)-5-Oxo-2,5-dihydrofuran-2-acetate. Reaction R06989.
Step 3: (S)-5-Oxo-2,5-dihydrofuran-2-acetate <=> 2-Oxo-2,3-dihydrofuran-5-acetate (R06990, EC 5.3.3.4). Catalysed by muconolactone D-isomerase: catC (EHW12_26845).
Step 4: 2-Oxo-2,3-dihydrofuran-5-acetate => 3-Oxoadipate. 2-Oxo-2,3-dihydrofuran-5-acetate + H2O <=> 3-Oxoadipate (R02991, EC 3.1.1.24). Catalysed by 3-oxoadipate enol-lactonase / 4-carboxymuconolactone decarboxylase: pcaD (EHW12_26155).

Further reactions:
- Cyclohexane-1-carboxylate => trans-4-Hydroxycyclohexanecarboxylate. Cyclohexane-1-carboxylate + 2 Reduced ferredoxin + Oxygen + 2 H+ <=> trans-4-Hydroxycyclohexanecarboxylate + 2 Oxidized ferredoxin + H2O (R13327, EC 1.14.15.40). Catalysed by 3-phenylpropionate/trans-cinnamate dioxygenase ferredoxin reductase component: EHW12_03895.
- 4-Hydroxy-2-oxopentanoate => Acetaldehyde + Pyruvate. Acetaldehyde + Pyruvate <=> 4-Hydroxy-2-oxopentanoate (R00750, EC 4.1.3.39). Catalysed by 4-hydroxy 2-oxovalerate aldolase: dmpG (EHW12_03855), dmpG (EHW12_28615).
- 2-Hydroxymuconate semialdehyde => 2-Hydroxymuconate. 2-Hydroxymuconate semialdehyde + NAD+ + H2O <=> 2-Hydroxymuconate + NADH + H+ (R02762, EC 1.2.1.85). Catalysed by aminomuconate-semialdehyde/2-hydroxymuconate-6-semialdehyde dehydrogenase: EHW12_02420.
- 3-Oxoadipyl-CoA => Succinyl-CoA + Acetyl-CoA. Succinyl-CoA + Acetyl-CoA <=> CoA + 3-Oxoadipyl-CoA (R00829, EC 2.3.1.16). Catalysed by acetyl-CoA acyltransferase: EHW12_04200, EHW12_30190.
- 3,4-Dihydroxybenzoate => 3-Carboxy-cis,cis-muconate. 3,4-Dihydroxybenzoate + Oxygen <=> 3-Carboxy-cis,cis-muconate (R01631, EC 1.13.11.3). Catalysed by protocatechuate 3,4-dioxygenase, alpha subunit: pcaG (EHW12_26145); protocatechuate 3,4-dioxygenase, beta subunit: pcaH (EHW12_26140).
- 3-Carboxy-cis,cis-muconate => 2-Carboxy-2,5-dihydro-5-oxofuran-2-acetate. 2-Carboxy-2,5-dihydro-5-oxofuran-2-acetate <=> 3-Carboxy-cis,cis-muconate (R03307, EC 5.5.1.2). Catalysed by 3-carboxy-cis,cis-muconate cycloisomerase: pcaB (EHW12_26150).
- 2-Carboxy-2,5-dihydro-5-oxofuran-2-acetate <=> 2-Oxo-2,3-dihydrofuran-5-acetate. 2-Carboxy-2,5-dihydro-5-oxofuran-2-acetate <=> 2-Oxo-2,3-dihydrofuran-5-acetate + CO2 (R03470, EC 4.1.1.44). Catalysed by 3-oxoadipate enol-lactonase / 4-carboxymuconolactone decarboxylase: pcaD.
- Parapyruvate => Pyruvate. Parapyruvate <=> 2 Pyruvate (R00008, EC 4.1.3.17). Catalysed by 4-hydroxy-4-methyl-2-oxoglutarate aldolase: EHW12_01500.
- 3-Oxopimeloyl-CoA => Glutaryl-CoA. 3-Oxopimeloyl-CoA + CoA <=> Glutaryl-CoA + Acetyl-CoA (R05586, EC 2.3.1.16). Catalysed by acetyl-CoA acyltransferase: EHW12_04200, EHW12_30190.
- Acetoacetyl-CoA => Acetyl-CoA. 2 Acetyl-CoA <=> CoA + Acetoacetyl-CoA (R00238, EC 2.3.1.16). Catalysed by acetyl-CoA acyltransferase: EHW12_04200, EHW12_30190.
- 4-Carboxy-4-hydroxy-2-oxoadipate <=> Oxaloacetate + Pyruvate (R00350, EC 4.1.3.17). Catalysed by 4-hydroxy-4-methyl-2-oxoglutarate aldolase: EHW12_01500.
